A KEGG organism pathway
Organism: Proteus columbae (Prokaryotes > Bacteria > Enterobacteria > Proteus)
Derived from the reference map by orthology, which does not show that the pathway is active here.
Only part of this genome's gene assignments is listed here. (part 3 of 8)

[Reaction sequence 17]
(4) 4-(Cytidine 5'-diphospho)-2-C-methyl-D-erythritol <=> 2-Phospho-4-(cytidine 5'-diphospho)-2-C-methyl-D-erythritol. 4-(Cytidine 5'-diphospho)-2-C-methyl-D-erythritol + ATP <=> 2-Phospho-4-(cytidine 5'-diphospho)-2-C-methyl-D-erythritol + ADP (R05634, EC 2.7.1.148). Catalysed by 4-diphosphocytidyl-2-C-methyl-D-erythritol kinase: ispE (F1325_10205).
(5) 2-Phospho-4-(cytidine 5'-diphospho)-2-C-methyl-D-erythritol <=> 2-C-Methyl-D-erythritol 2,4-cyclodiphosphate. 2-Phospho-4-(cytidine 5'-diphospho)-2-C-methyl-D-erythritol <=> 2-C-Methyl-D-erythritol 2,4-cyclodiphosphate + CMP (R05637, EC 4.6.1.12). Catalysed by 2-C-methyl-D-erythritol 2,4-cyclodiphosphate synthase: ispF (F1325_14620).
(6) 2-C-Methyl-D-erythritol 2,4-cyclodiphosphate <=> 1-Hydroxy-2-methyl-2-butenyl 4-diphosphate. 2-C-Methyl-D-erythritol 2,4-cyclodiphosphate + 2 Reduced ferredoxin <=> 1-Hydroxy-2-methyl-2-butenyl 4-diphosphate + H2O + 2 Oxidized ferredoxin (R08689, EC 1.17.7.1). Catalysed by (E)-4-hydroxy-3-methylbut-2-enyl-diphosphate synthase: ispG (F1325_12885). Alternatively: 1-Hydroxy-2-methyl-2-butenyl 4-diphosphate + H2O + Oxidized flavodoxin <=> 2-C-Methyl-D-erythritol 2,4-cyclodiphosphate + Reduced flavodoxin (R10859, EC 1.17.7.3). Catalysed by (E)-4-hydroxy-3-methylbut-2-enyl-diphosphate synthase: ispG.
(7) 1-Hydroxy-2-methyl-2-butenyl 4-diphosphate <=> Isopentenyl diphosphate. 1-Hydroxy-2-methyl-2-butenyl 4-diphosphate + 2 Reduced ferredoxin + 2 H+ <=> Isopentenyl diphosphate + 2 Oxidized ferredoxin + H2O (R05884, EC 1.17.7.4). Catalysed by 4-hydroxy-3-methylbut-2-en-1-yl diphosphate reductase: ispH (F1325_03055).
(8) Isopentenyl diphosphate <=> Dimethylallyl diphosphate (R01123, EC 5.3.3.2). Catalysed by isopentenyl-diphosphate Delta-isomerase: F1325_17335.

[Reaction sequence 18 (genes listed for only part of it)]
(1) Sulfur-carrier protein <=> Adenylyl-[sulfur-carrier protein]. Sulfur-carrier protein + ATP <=> Adenylyl-[sulfur-carrier protein] + Diphosphate (R07459, EC 2.7.7.73). Catalysed by sulfur carrier protein ThiS adenylyltransferase: F1325_17415.
(2) Adenylyl-[sulfur-carrier protein] <=> Thiocarboxy-[sulfur-carrier protein]. [Enzyme]-S-sulfanylcysteine + Adenylyl-[sulfur-carrier protein] + Reduced acceptor <=> AMP + Thiocarboxy-[sulfur-carrier protein] + [Enzyme]-cysteine + Acceptor (R07461, EC 2.8.1.4). Catalysed by tRNA uracil 4-sulfurtransferase: thiI (F1325_03405).
(3) New starting compound: L-Tyrosine <=> Iminoglycine. L-Tyrosine + S-Adenosyl-L-methionine + Reduced acceptor <=> Iminoglycine + 4-Cresol + 5'-Deoxyadenosine + L-Methionine + Acceptor (R10246, EC 4.1.99.19). Catalysed by 2-iminoacetate synthase: thiH (F1325_17430).
(4) 1-Deoxy-D-xylulose 5-phosphate + Iminoglycine + Thiocarboxy-[sulfur-carrier protein] <=> 2-[(2R,5Z)-2-Carboxy-4-methylthiazol-5(2H)-ylidene]ethyl phosphate. 1-Deoxy-D-xylulose 5-phosphate + Iminoglycine + Thiocarboxy-[sulfur-carrier protein] <=> 2-[(2R,5Z)-2-Carboxy-4-methylthiazol-5(2H)-ylidene]ethyl phosphate + Sulfur-carrier protein + 2 H2O (R10247, EC 2.8.1.10). Catalysed by thiazole synthase: F1325_17425.
(5) 2-[(2R,5Z)-2-Carboxy-4-methylthiazol-5(2H)-ylidene]ethyl phosphate <=> 2-(2-Carboxy-4-methylthiazol-5-yl)ethyl phosphate. Reaction R09977.
(6) New starting compound: Aminoimidazole ribotide <=> 4-Amino-2-methyl-5-(phosphooxymethyl)pyrimidine. Aminoimidazole ribotide + S-Adenosyl-L-methionine <=> 4-Amino-2-methyl-5-(phosphooxymethyl)pyrimidine + 5'-Deoxyadenosine + L-Methionine + Formate + CO (R03472, EC 4.1.99.17). Catalysed by phosphomethylpyrimidine synthase: thiC (F1325_17405).
(7) 4-Amino-2-methyl-5-(phosphooxymethyl)pyrimidine <=> 4-Amino-5-hydroxymethyl-2-methylpyrimidine diphosphate. ATP + 4-Amino-2-methyl-5-(phosphooxymethyl)pyrimidine <=> ADP + 4-Amino-5-hydroxymethyl-2-methylpyrimidine diphosphate (R04509, EC 2.7.4.7). Catalysed by hydroxymethylpyrimidine/phosphomethylpyrimidine kinase: thiD (F1325_11170).
(8) 4-Amino-5-hydroxymethyl-2-methylpyrimidine diphosphate + 2-(2-Carboxy-4-methylthiazol-5-yl)ethyl phosphate <=> Thiamin monophosphate. 4-Amino-5-hydroxymethyl-2-methylpyrimidine diphosphate + 2-(2-Carboxy-4-methylthiazol-5-yl)ethyl phosphate <=> Thiamin monophosphate + Diphosphate + CO2 (R10712, EC 2.5.1.3). Catalysed by thiamine-phosphate pyrophosphorylase: thiE (F1325_17410).
(9) Thiamin monophosphate <=> Thiamin diphosphate. ATP + Thiamin monophosphate <=> ADP + Thiamin diphosphate (R00617, EC 2.7.4.16). Catalysed by thiamine-monophosphate kinase: thiL (F1325_03340).

[Reaction sequence 19]
(1) ADP <=> dADP. dADP + Thioredoxin disulfide + H2O <=> Thioredoxin + ADP (R02017, EC 1.17.4.1). Catalysed by ribonucleoside-diphosphate reductase alpha chain: nrdE (F1325_04870), nrdA (F1325_12275); ribonucleoside-diphosphate reductase beta chain: nrdF (F1325_04865), nrdB (F1325_12280).
(2) dADP <=> dATP. ATP + dADP <=> ADP + dATP (R01137, EC 2.7.4.6). Catalysed by nucleoside-diphosphate kinase: F1325_12905.
(3) New starting compound: GDP <=> dGDP. dGDP + Thioredoxin disulfide + H2O <=> GDP + Thioredoxin (R02019, EC 1.17.4.1). Catalysed by ribonucleoside-diphosphate reductase alpha chain: nrdE, nrdA; ribonucleoside-diphosphate reductase beta chain: nrdF, nrdB.
(4) dGDP <=> dGTP. ATP + dGDP <=> ADP + dGTP (R01857, EC 2.7.4.6). Catalysed by nucleoside-diphosphate kinase: F1325_12905.
(5) New starting compound: CDP <=> dCDP. dCDP + Thioredoxin disulfide + H2O <=> Thioredoxin + CDP (R02024, EC 1.17.4.1). Catalysed by ribonucleoside-diphosphate reductase alpha chain: nrdE, nrdA; ribonucleoside-diphosphate reductase beta chain: nrdF, nrdB.
(6) dCDP <=> dCTP. ATP + dCDP <=> ADP + dCTP (R02326, EC 2.7.4.6). Catalysed by nucleoside-diphosphate kinase: F1325_12905.
(7) New starting compound: UDP <=> dUDP. dUDP + Thioredoxin disulfide + H2O <=> Thioredoxin + UDP (R02018, EC 1.17.4.1). Catalysed by ribonucleoside-diphosphate reductase alpha chain: nrdE, nrdA; ribonucleoside-diphosphate reductase beta chain: nrdF, nrdB.
(8) dUDP <=> dUTP. ATP + dUDP <=> ADP + dUTP (R02331, EC 2.7.4.6). Catalysed by nucleoside-diphosphate kinase: F1325_12905.

[Reaction sequence 20]
(1) Oxaloacetate <=> Phosphoenolpyruvate. ATP + Oxaloacetate <=> ADP + Phosphoenolpyruvate + CO2 (R00341, EC 4.1.1.49). Catalysed by phosphoenolpyruvate carboxykinase (ATP): pckA (F1325_18645).
(2) Phosphoenolpyruvate <=> 2-Phospho-D-glycerate. 2-Phospho-D-glycerate <=> Phosphoenolpyruvate + H2O (R00658, EC 4.2.1.11). Catalysed by enolase 1/2/3: F1325_04050.
(3) 2-Phospho-D-glycerate <=> 3-Phospho-D-glycerate (R01518, EC 5.4.2.11). Catalysed by 2,3-bisphosphoglycerate-dependent phosphoglycerate mutase: gpmA (F1325_05355); 2,3-bisphosphoglycerate-dependent phosphoglycerate mutase: gpmB (F1325_02925).
(4) 3-Phospho-D-glycerate <=> 3-Phospho-D-glyceroyl phosphate. ATP + 3-Phospho-D-glycerate <=> ADP + 3-Phospho-D-glyceroyl phosphate (R01512, EC 2.7.2.3). Catalysed by phosphoglycerate kinase: F1325_04115.
(5) 3-Phospho-D-glyceroyl phosphate <=> D-Glyceraldehyde 3-phosphate. D-Glyceraldehyde 3-phosphate + Orthophosphate + NAD+ <=> 3-Phospho-D-glyceroyl phosphate + NADH + H+ (R01061, EC 1.2.1.12). Catalysed by glyceraldehyde 3-phosphate dehydrogenase (phosphorylating): gapA (F1325_10660).
(6) D-Glyceraldehyde 3-phosphate <=> Glycerone phosphate (R01015, EC 5.3.1.1). Catalysed by triosephosphate isomerase (TIM): tpiA (F1325_00355).
(7) Glycerone phosphate + D-Glyceraldehyde 3-phosphate <=> D-Fructose 1,6-bisphosphate. D-Fructose 1,6-bisphosphate <=> Glycerone phosphate + D-Glyceraldehyde 3-phosphate (R01068, EC 4.1.2.13). Catalysed by fructose-bisphosphate aldolase, class II: fbaA (F1325_04120); fructose-bisphosphate aldolase, class I: fbaB (F1325_11165).
(8) D-Fructose 1,6-bisphosphate <=> D-Fructose 6-phosphate. D-Fructose 1,6-bisphosphate + H2O <=> D-Fructose 6-phosphate + Orthophosphate (R00762, EC 3.1.3.11). Catalysed by fructose-1,6-bisphosphatase II: glpX (F1325_10805); fructose-1,6-bisphosphatase I: F1325_01365.

[Reaction sequence 21]
(1) L-Glutamyl-tRNA(Glu) <=> (S)-4-Amino-5-oxopentanoate. Reaction R04109 (hemA), as in step 2 of reaction sequence 8.
(2) (S)-4-Amino-5-oxopentanoate <=> 5-Aminolevulinate. Reaction R02272 (hemL), as in step 3 of reaction sequence 8.
(3) 5-Aminolevulinate <=> Porphobilinogen. Reaction R00036 (hemB), as in step 4 of reaction sequence 8.
(4) Porphobilinogen <=> Hydroxymethylbilane. Reaction R00084 (hemC), as in step 5 of reaction sequence 8.
(5) Hydroxymethylbilane <=> Uroporphyrinogen III. Reaction R03165 (hemD), as in step 6 of reaction sequence 8.
(6) Uroporphyrinogen III <=> Precorrin 2. 2 S-Adenosyl-L-methionine + Uroporphyrinogen III <=> 2 S-Adenosyl-L-homocysteine + Precorrin 2 (R03194, EC 2.1.1.107). Catalysed by uroporphyrin-III C-methyltransferase / precorrin-2 dehydrogenase / sirohydrochlorin ferrochelatase: cobA (F1325_10520), cobA (F1325_14650); uroporphyrin-III C-methyltransferase: hemX (F1325_01050).
(7) Precorrin 2 <=> Sirohydrochlorin. Precorrin 2 + NAD+ <=> Sirohydrochlorin + NADH + H+ (R03947, EC 1.3.1.76). Catalysed by uroporphyrin-III C-methyltransferase / precorrin-2 dehydrogenase / sirohydrochlorin ferrochelatase: cobA.
(8) Sirohydrochlorin <=> Siroheme. Siroheme + 2 H+ <=> Fe2+ + Sirohydrochlorin (R02864, EC 4.99.1.4). Catalysed by uroporphyrin-III C-methyltransferase / precorrin-2 dehydrogenase / sirohydrochlorin ferrochelatase: cobA.

[Reaction sequence 22]
(1) GTP <=> Formamidopyrimidine nucleoside triphosphate. Reaction R00428 (folE), as in step 1 of reaction sequence 3.
(2) Formamidopyrimidine nucleoside triphosphate <=> 2,5-Diaminopyrimidine nucleoside triphosphate. Reaction R05046 (folE), as in step 2 of reaction sequence 3.
(3) 2,5-Diaminopyrimidine nucleoside triphosphate <=> 2,5-Diamino-6-(5'-triphosphoryl-3',4'-trihydroxy-2'-oxopentyl)-amino-4-oxopyrimidine. Reaction R05048 (folE), as in step 3 of reaction sequence 3.
(4) 2,5-Diamino-6-(5'-triphosphoryl-3',4'-trihydroxy-2'-oxopentyl)-amino-4-oxopyrimidine <=> 7,8-Dihydroneopterin 3'-triphosphate. Reaction R04639 (folE), as in step 4 of reaction sequence 3.
(5) 7,8-Dihydroneopterin 3'-triphosphate <=> 6-Carboxy-5,6,7,8-tetrahydropterin. 7,8-Dihydroneopterin 3'-triphosphate + H2O <=> 6-Carboxy-5,6,7,8-tetrahydropterin + Acetaldehyde + Triphosphate (R09959, EC 4.1.2.50). Catalysed by 6-pyruvoyltetrahydropterin/6-carboxytetrahydropterin synthase: queD (F1325_14670).
(6) 6-Carboxy-5,6,7,8-tetrahydropterin <=> 7-Carboxy-7-carbaguanine. 6-Carboxy-5,6,7,8-tetrahydropterin <=> 7-Carboxy-7-carbaguanine + Ammonia (R10002, EC 4.3.99.3). Catalysed by 7-carboxy-7-deazaguanine synthase: queE (F1325_14675).
(7) 7-Carboxy-7-carbaguanine <=> 7-Cyano-7-carbaguanine. 2 ATP + Ammonia + 7-Carboxy-7-carbaguanine <=> 2 AMP + 2 Diphosphate + 7-Cyano-7-carbaguanine (R09978, EC 6.3.4.20). Catalysed by 7-cyano-7-deazaguanine synthase: queC (F1325_03530).
(8) 7-Cyano-7-carbaguanine <=> 7-Aminomethyl-7-carbaguanine. 7-Aminomethyl-7-carbaguanine + 2 NADP+ <=> 7-Cyano-7-carbaguanine + 2 NADPH + 2 H+ (R07605, EC 1.7.1.13). Catalysed by 7-cyano-7-deazaguanine reductase: queF (F1325_14925).

[Reaction sequence 23]
(1) Phosphoenolpyruvate + D-Erythrose 4-phosphate <=> 2-Dehydro-3-deoxy-D-arabino-heptonate 7-phosphate. Phosphoenolpyruvate + D-Erythrose 4-phosphate + H2O <=> 2-Dehydro-3-deoxy-D-arabino-heptonate 7-phosphate + Orthophosphate (R01826, EC 2.5.1.54). Catalysed by 3-deoxy-7-phosphoheptulonate synthase: F1325_04705, aroG (F1325_05350), F1325_08475.
(2) 2-Dehydro-3-deoxy-D-arabino-heptonate 7-phosphate <=> 3-Dehydroquinate. 2-Dehydro-3-deoxy-D-arabino-heptonate 7-phosphate <=> 3-Dehydroquinate + Orthophosphate (R03083, EC 4.2.3.4). Catalysed by 3-dehydroquinate synthase: aroB (F1325_18700).
(3) 3-Dehydroquinate <=> 3-Dehydroshikimate. 3-Dehydroquinate <=> 3-Dehydroshikimate + H2O (R03084, EC 4.2.1.10). Catalysed by 3-dehydroquinate dehydratase II: aroQ (F1325_02500).
(4) 3-Dehydroshikimate <=> Shikimate. Shikimate + NADP+ <=> 3-Dehydroshikimate + NADPH + H+ (R02413, EC 1.1.1.25). Catalysed by shikimate dehydrogenase: aroE (F1325_00825).
(5) Shikimate <=> Shikimate 3-phosphate. ATP + Shikimate <=> ADP + Shikimate 3-phosphate (R02412, EC 2.7.1.71). Catalysed by shikimate kinase: aroL (F1325_04595), aroK (F1325_18695).
(6) Shikimate 3-phosphate <=> 5-O-(1-Carboxyvinyl)-3-phosphoshikimate. Phosphoenolpyruvate + Shikimate 3-phosphate <=> Orthophosphate + 5-O-(1-Carboxyvinyl)-3-phosphoshikimate (R03460, EC 2.5.1.19). Catalysed by 3-phosphoshikimate 1-carboxyvinyltransferase: aroA (F1325_06030).
(7) 5-O-(1-Carboxyvinyl)-3-phosphoshikimate <=> Chorismate. 5-O-(1-Carboxyvinyl)-3-phosphoshikimate <=> Chorismate + Orthophosphate (R01714, EC 4.2.3.5). Catalysed by chorismate synthase: aroC (F1325_12610).

[Reaction sequence 24]
(1) D-Erythrose 4-phosphate <=> 4-Phospho-D-erythronate. D-Erythrose 4-phosphate + NAD+ + H2O <=> 4-Phospho-D-erythronate + NADH + H+ (R01825, EC 1.2.1.72). Catalysed by D-erythrose 4-phosphate dehydrogenase: F1325_04110.
(2) 4-Phospho-D-erythronate <=> 2-Oxo-3-hydroxy-4-phosphobutanoate. 4-Phospho-D-erythronate + NAD+ <=> 2-Oxo-3-hydroxy-4-phosphobutanoate + NADH + H+ (R04210, EC 1.1.1.290). Catalysed by erythronate-4-phosphate dehydrogenase: pdxB (F1325_12560).
(3) 2-Oxo-3-hydroxy-4-phosphobutanoate <=> O-Phospho-4-hydroxy-L-threonine. O-Phospho-4-hydroxy-L-threonine + 2-Oxoglutarate <=> 2-Oxo-3-hydroxy-4-phosphobutanoate + L-Glutamate (R05085, EC 2.6.1.52). Catalysed by phosphoserine aminotransferase: serC (F1325_06025).
(4) O-Phospho-4-hydroxy-L-threonine <=> 2-Amino-3-oxo-4-phosphonooxybutyrate. O-Phospho-4-hydroxy-L-threonine + NAD+ <=> 2-Amino-3-oxo-4-phosphonooxybutyrate + NADH + H+ (R05681, EC 1.1.1.262). Catalysed by 4-hydroxythreonine-4-phosphate dehydrogenase: pdxA (F1325_15105).
(5) 2-Amino-3-oxo-4-phosphonooxybutyrate <=> 3-Amino-2-oxopropyl phosphate. 2-Amino-3-oxo-4-phosphonooxybutyrate <=> 3-Amino-2-oxopropyl phosphate + CO2 (R07406, EC 1.1.1.262). Catalysed by 4-hydroxythreonine-4-phosphate dehydrogenase: pdxA.
(6) 3-Amino-2-oxopropyl phosphate <=> Pyridoxine phosphate. 3-Amino-2-oxopropyl phosphate + 1-Deoxy-D-xylulose 5-phosphate <=> Pyridoxine phosphate + Orthophosphate + 2 H2O (R05838, EC 2.6.99.2). Catalysed by pyridoxine 5-phosphate synthase: pdxJ (F1325_13085).
(7) Pyridoxine phosphate <=> Pyridoxal phosphate. Pyridoxine phosphate + Oxygen <=> Hydrogen peroxide + Pyridoxal phosphate (R00278, EC 1.4.3.5). Catalysed by pyridoxamine 5'-phosphate oxidase: pdxH (F1325_08665).

[Reaction sequence 25]
(1) D-Fructose 6-phosphate <=> D-Glucosamine 6-phosphate. L-Glutamine + D-Fructose 6-phosphate <=> L-Glutamate + D-Glucosamine 6-phosphate (R00768, EC 2.6.1.16). Catalysed by glutamine---fructose-6-phosphate transaminase (isomerizing): glmS (F1325_18895).
(2) D-Glucosamine 6-phosphate <=> alpha-D-Glucosamine 1-phosphate. alpha-D-Glucosamine 1-phosphate <=> D-Glucosamine 6-phosphate (R02060, EC 5.4.2.10). Catalysed by phosphoglucosamine mutase: glmM (F1325_01450), F1325_16065.
(3) alpha-D-Glucosamine 1-phosphate <=> N-Acetyl-alpha-D-glucosamine 1-phosphate. Acetyl-CoA + alpha-D-Glucosamine 1-phosphate <=> CoA + N-Acetyl-alpha-D-glucosamine 1-phosphate (R05332, EC 2.3.1.157). Catalysed by bifunctional UDP-N-acetylglucosamine pyrophosphorylase / glucosamine-1-phosphate N-acetyltransferase: glmU (F1325_18890).
(4) N-Acetyl-alpha-D-glucosamine 1-phosphate <=> UDP-N-acetyl-alpha-D-glucosamine. UTP + N-Acetyl-alpha-D-glucosamine 1-phosphate <=> Diphosphate + UDP-N-acetyl-alpha-D-glucosamine (R00416, EC 2.7.7.23). Catalysed by bifunctional UDP-N-acetylglucosamine pyrophosphorylase / glucosamine-1-phosphate N-acetyltransferase: glmU.
(5) UDP-N-acetyl-alpha-D-glucosamine <=> UDP-N-acetyl-3-(1-carboxyvinyl)-D-glucosamine. Phosphoenolpyruvate + UDP-N-acetyl-alpha-D-glucosamine <=> UDP-N-acetyl-3-(1-carboxyvinyl)-D-glucosamine + Orthophosphate (R00660, EC 2.5.1.7). Catalysed by UDP-N-acetylglucosamine 1-carboxyvinyltransferase: murA (F1325_02660).
(6) UDP-N-acetyl-3-(1-carboxyvinyl)-D-glucosamine <=> UDP-N-acetylmuramate. UDP-N-acetylmuramate + NAD+ <=> UDP-N-acetyl-3-(1-carboxyvinyl)-D-glucosamine + NADH + H+ (R03191, EC 1.3.1.98). Catalysed by UDP-N-acetylmuramate dehydrogenase: murB (F1325_00585). Alternatively: UDP-N-acetylmuramate + NADP+ <=> UDP-N-acetyl-3-(1-carboxyvinyl)-D-glucosamine + NADPH + H+ (R03192, EC 1.3.1.98). Catalysed by UDP-N-acetylmuramate dehydrogenase: murB.

[Reaction sequence 26]
(1) Chorismate <=> Anthranilate. Chorismate + Ammonia <=> Anthranilate + Pyruvate + H2O (R00985, EC 4.1.3.27). Catalysed by anthranilate synthase component I: F1325_08910; anthranilate synthase component II: F1325_08905. Alternatively: Chorismate + L-Glutamine <=> Anthranilate + Pyruvate + L-Glutamate (R00986, EC 4.1.3.27). Catalysed by anthranilate synthase component I: F1325_08910; anthranilate synthase component II: F1325_08905.
(2) Anthranilate <=> N-(5-Phospho-D-ribosyl)anthranilate. N-(5-Phospho-D-ribosyl)anthranilate + Diphosphate <=> Anthranilate + 5-Phospho-alpha-D-ribose 1-diphosphate (R01073, EC 2.4.2.18). Catalysed by anthranilate phosphoribosyltransferase: trpD (F1325_08900).
(3) N-(5-Phospho-D-ribosyl)anthranilate <=> 1-(2-Carboxyphenylamino)-1-deoxy-D-ribulose 5-phosphate (R03509, EC 5.3.1.24). Catalysed by indole-3-glycerol phosphate synthase / phosphoribosylanthranilate isomerase: trpCF (F1325_08895).
(4) 1-(2-Carboxyphenylamino)-1-deoxy-D-ribulose 5-phosphate <=> Indoleglycerol phosphate. 1-(2-Carboxyphenylamino)-1-deoxy-D-ribulose 5-phosphate <=> Indoleglycerol phosphate + CO2 + H2O (R03508, EC 4.1.1.48). Catalysed by indole-3-glycerol phosphate synthase / phosphoribosylanthranilate isomerase: trpCF.
(5) Indoleglycerol phosphate <=> L-Tryptophan. L-Serine + Indoleglycerol phosphate <=> L-Tryptophan + D-Glyceraldehyde 3-phosphate + H2O (R02722, EC 4.2.1.20). Catalysed by tryptophan synthase alpha chain: trpA (F1325_08885); tryptophan synthase beta chain: trpB (F1325_08890).

[Reaction sequence 27]
(1) Acetyl-CoA + Oxaloacetate <=> Citrate. Reaction R00351 (F1325_05215), as in step 1 of reaction sequence 6.
(2) Citrate <=> cis-Aconitate. Reaction R01325 (acnA, acnB), as in step 2 of reaction sequence 6.
(3) cis-Aconitate <=> Isocitrate. Reaction R01900 (acnA, acnB), as in step 2 of reaction sequence 6.
(4) Isocitrate <=> Glyoxylate. Isocitrate <=> Succinate + Glyoxylate (R00479, EC 4.1.3.1). Catalysed by isocitrate/methylisocitrate lyase: aceA (F1325_17315).
(5) Acetyl-CoA + Glyoxylate <=> (S)-Malate. (S)-Malate + CoA <=> Acetyl-CoA + H2O + Glyoxylate (R00472, EC 2.3.3.9). Catalysed by malate synthase: aceB (F1325_17320).
(6) (S)-Malate <=> Oxaloacetate. Reaction R00342 (mdh), as in step 10 of reaction sequence 6.

[Reaction sequence 28]
(1) UDP-glucose <=> UDP-glucuronate. UDP-glucose + H2O + 2 NAD+ <=> UDP-glucuronate + 2 NADH + 2 H+ (R00286, EC 1.1.1.22). Catalysed by UDPglucose 6-dehydrogenase: F1325_00275.
(2) UDP-glucuronate <=> UDP-L-Ara4O. UDP-glucuronate + NAD+ <=> UDP-L-Ara4O + CO2 + NADH + H+ (R07658, EC 1.1.1.305). Catalysed by UDP-4-amino-4-deoxy-L-arabinose formyltransferase / UDP-glucuronic acid dehydrogenase (UDP-4-keto-hexauronic acid decarboxylating): arnA (F1325_08400).
(3) UDP-L-Ara4O <=> UDP-L-Ara4N. UDP-L-Ara4O + L-Glutamate <=> UDP-L-Ara4N + 2-Oxoglutarate (R07659, EC 2.6.1.87). Catalysed by UDP-4-amino-4-deoxy-L-arabinose-oxoglutarate aminotransferase: arnB (F1325_08390).
(4) UDP-L-Ara4N <=> UDP-L-Ara4FN. 10-Formyltetrahydrofolate + UDP-L-Ara4N <=> Tetrahydrofolate + UDP-L-Ara4FN (R07660, EC 2.1.2.13). Catalysed by UDP-4-amino-4-deoxy-L-arabinose formyltransferase / UDP-glucuronic acid dehydrogenase (UDP-4-keto-hexauronic acid decarboxylating): arnA.
(5) UDP-L-Ara4FN <=> Undecaprenyl phosphate alpha-L-Ara4FN. UDP-L-Ara4FN + di-trans,poly-cis-Undecaprenyl phosphate <=> Undecaprenyl phosphate alpha-L-Ara4FN + UDP (R07661, EC 2.4.2.53). Catalysed by undecaprenyl-phosphate 4-deoxy-4-formamido-L-arabinose transferase: arnC (F1325_08395).
(6) Undecaprenyl phosphate alpha-L-Ara4FN <=> Undecaprenyl phosphate alpha-L-Ara4N. Undecaprenyl phosphate alpha-L-Ara4FN + H2O <=> Undecaprenyl phosphate alpha-L-Ara4N + Formate (R07662, EC 3.5.1.-). Catalysed by undecaprenyl phosphate-alpha-L-ara4FN deformylase: F1325_08405.

[Reaction sequence 29]
(1) UDP <=> dUDP. Reaction R02018 (nrdE, nrdA, nrdF, nrdB), as in step 7 of reaction sequence 19.
(2) dUDP <=> dUTP. Reaction R02331 (F1325_12905), as in step 8 of reaction sequence 19.
(3) dUTP <=> dUMP. dUTP + H2O <=> dUMP + Diphosphate (R02100, EC 3.6.1.23). Catalysed by dUTP diphosphatase: F1325_00100.
(4) dUMP <=> dTMP. dUMP + 5,10-Methylenetetrahydrofolate <=> Dihydrofolate + dTMP (R02101, EC 2.1.1.45). Catalysed by thymidylate synthase: F1325_15040.
(5) dTMP <=> dTDP. ATP + dTMP <=> ADP + dTDP (R02094, EC 2.7.4.9). Catalysed by dTMP kinase: F1325_07630.
(6) dTDP <=> dTTP. ATP + dTDP <=> ADP + dTTP (R02093, EC 2.7.4.6). Catalysed by nucleoside-diphosphate kinase: F1325_12905.

[Reaction sequence 30]
(1) L-Glutamate <=> N-Acetyl-L-glutamate. Acetyl-CoA + L-Glutamate <=> CoA + N-Acetyl-L-glutamate (R00259, EC 2.3.1.1). Catalysed by amino-acid N-acetyltransferase: F1325_14995.
(2) N-Acetyl-L-glutamate <=> N-Acetyl-L-glutamate 5-phosphate. ATP + N-Acetyl-L-glutamate <=> ADP + N-Acetyl-L-glutamate 5-phosphate (R02649, EC 2.7.2.8). Catalysed by acetylglutamate kinase: argB (F1325_00505).
(3) N-Acetyl-L-glutamate 5-phosphate <=> N-Acetyl-L-glutamate 5-semialdehyde. N-Acetyl-L-glutamate 5-semialdehyde + Orthophosphate + NADP+ <=> N-Acetyl-L-glutamate 5-phosphate + NADPH + H+ (R03443, EC 1.2.1.38). Catalysed by N-acetyl-gamma-glutamyl-phosphate reductase: argC (F1325_00500).
(4) N-Acetyl-L-glutamate 5-semialdehyde <=> N-Acetylornithine. N-Acetylornithine + 2-Oxoglutarate <=> N-Acetyl-L-glutamate 5-semialdehyde + L-Glutamate (R02283, EC 2.6.1.11). Catalysed by acetylornithine/N-succinyldiaminopimelate aminotransferase: F1325_17620.
(5) N-Acetylornithine <=> L-Ornithine. N-Acetylornithine + H2O <=> Acetate + L-Ornithine (R00669, EC 3.5.1.16). Catalysed by acetylornithine deacetylase: argE (F1325_00495).

[Reaction sequence 31]
(1) IMP <=> Xanthosine 5'-phosphate. IMP + NAD+ + H2O <=> Xanthosine 5'-phosphate + NADH + H+ (R01130, EC 1.1.1.205). Catalysed by IMP dehydrogenase: guaB (F1325_10910).
(2) Xanthosine 5'-phosphate <=> GMP. ATP + Xanthosine 5'-phosphate + Ammonia <=> AMP + Diphosphate + GMP (R01230, EC 6.3.5.2). Catalysed by GMP synthase (glutamine-hydrolysing): guaA (F1325_10905). Alternatively: ATP + Xanthosine 5'-phosphate + L-Glutamine + H2O <=> AMP + Diphosphate + GMP + L-Glutamate (R01231, EC 6.3.5.2). Catalysed by GMP synthase (glutamine-hydrolysing): guaA.
(3) GMP <=> GDP. ATP + GMP <=> ADP + GDP (R00332, EC 2.7.4.8). Catalysed by guanylate kinase: F1325_17830.
(4) GDP <=> GTP. ATP + GDP <=> ADP + GTP (R00330, EC 2.7.4.6). Catalysed by nucleoside-diphosphate kinase: F1325_12905.

[Reaction sequence 32]
(1) UMP <=> UDP. ATP + UMP <=> ADP + UDP (R00158, EC 2.7.4.22). Catalysed by uridylate kinase: pyrH (F1325_14855).
(2) UDP <=> UTP. ATP + UDP <=> ADP + UTP (R00156, EC 2.7.4.6). Catalysed by nucleoside-diphosphate kinase: F1325_12905.
(3) UTP <=> CTP. ATP + UTP + Ammonia <=> ADP + Orthophosphate + CTP (R00571, EC 6.3.4.2). Catalysed by CTP synthase: pyrG (F1325_04045). Alternatively: ATP + UTP + L-Glutamine + H2O <=> ADP + Orthophosphate + CTP + L-Glutamate (R00573, EC 6.3.4.2). Catalysed by CTP synthase: pyrG.
(4) CTP <=> CDP. ATP + CDP <=> ADP + CTP (R00570, EC 2.7.4.6). Catalysed by nucleoside-diphosphate kinase: F1325_12905.

[Reaction sequence 33]
(1) Sedoheptulose 7-phosphate <=> D-glycero-beta-D-manno-Heptose 7-phosphate (R05645, EC 5.3.1.28). Catalysed by D-sedoheptulose 7-phosphate isomerase: lpcA (F1325_04495).
(2) D-glycero-beta-D-manno-Heptose 7-phosphate <=> D-glycero-beta-D-manno-Heptose 1,7-bisphosphate. ATP + D-glycero-beta-D-manno-Heptose 7-phosphate <=> ADP + D-glycero-beta-D-manno-Heptose 1,7-bisphosphate (R05646, EC 2.7.1.167). Catalysed by D-beta-D-heptose 7-phosphate kinase / D-beta-D-heptose 1-phosphate adenosyltransferase: hldE (F1325_15235).
(3) D-glycero-beta-D-manno-Heptose 1,7-bisphosphate <=> D-glycero-beta-D-manno-Heptose 1-phosphate. D-glycero-beta-D-manno-Heptose 1,7-bisphosphate + H2O <=> D-glycero-beta-D-manno-Heptose 1-phosphate + Orthophosphate (R05647, EC 3.1.3.82). Catalysed by D-glycero-D-manno-heptose 1,7-bisphosphate phosphatase: gmhB (F1325_14730).
(4) D-glycero-beta-D-manno-Heptose 1-phosphate <=> ADP-D-glycero-beta-D-manno-heptose. ATP + D-glycero-beta-D-manno-Heptose 1-phosphate <=> Diphosphate + ADP-D-glycero-beta-D-manno-heptose (R05644, EC 2.7.7.70). Catalysed by D-beta-D-heptose 7-phosphate kinase / D-beta-D-heptose 1-phosphate adenosyltransferase: hldE.
(5) ADP-D-glycero-beta-D-manno-heptose <=> ADP-L-glycero-beta-D-manno-heptose (R05176, EC 5.1.3.20). Catalysed by ADP-L-glycero-D-manno-heptose 6-epimerase: rfaD (F1325_00210).

[Reaction sequence 34]
(1) L-Valine <=> 3-Methyl-2-oxobutanoic acid. Reaction R01214 (ilvE), as in step 5 of reaction sequence 7.
(2) 3-Methyl-2-oxobutanoic acid <=> 2-Dehydropantoate. 5,10-Methylenetetrahydrofolate + 3-Methyl-2-oxobutanoic acid + H2O <=> Tetrahydrofolate + 2-Dehydropantoate (R01226, EC 2.1.2.11). Catalysed by 3-methyl-2-oxobutanoate hydroxymethyltransferase: panB (F1325_03935).
(3) 2-Dehydropantoate <=> (R)-Pantoate. (R)-Pantoate + NADP+ <=> 2-Dehydropantoate + NADPH + H+ (R02472, EC 1.1.1.169). Catalysed by 2-dehydropantoate 2-reductase: panE (F1325_03425).
(4) New starting compound: L-Aspartate <=> beta-Alanine. L-Aspartate <=> beta-Alanine + CO2 (R00489, EC 4.1.1.11, 4.1.1.15). Catalysed by aspartate 1-decarboxylase: panD (F1325_03925); glutamate decarboxylase: F1325_08560.
(5) (R)-Pantoate + beta-Alanine <=> Pantothenate. ATP + (R)-Pantoate + beta-Alanine <=> AMP + Diphosphate + Pantothenate (R02473, EC 6.3.2.1). Catalysed by pantoate--beta-alanine ligase: panC (F1325_03930).

[Reaction sequence 35]
(1) Pantothenate <=> D-4'-Phosphopantothenate. ATP + Pantothenate <=> ADP + D-4'-Phosphopantothenate (R03018, EC 2.7.1.33). Catalysed by type I pantothenate kinase: coaA (F1325_00595).
(2) D-4'-Phosphopantothenate <=> (R)-4'-Phosphopantothenoyl-L-cysteine. CTP + D-4'-Phosphopantothenate + L-Cysteine <=> CMP + Diphosphate + (R)-4'-Phosphopantothenoyl-L-cysteine (R04231, EC 6.3.2.5). Catalysed by phosphopantothenoylcysteine decarboxylase / phosphopantothenate---cysteine ligase: coaBC (F1325_00105).
(3) (R)-4'-Phosphopantothenoyl-L-cysteine <=> Pantetheine 4'-phosphate. (R)-4'-Phosphopantothenoyl-L-cysteine <=> Pantetheine 4'-phosphate + CO2 (R03269, EC 4.1.1.36). Catalysed by phosphopantothenoylcysteine decarboxylase / phosphopantothenate---cysteine ligase: coaBC.
(4) Pantetheine 4'-phosphate <=> Dephospho-CoA. ATP + Pantetheine 4'-phosphate <=> Diphosphate + Dephospho-CoA (R03035, EC 2.7.7.3). Catalysed by pantetheine-phosphate adenylyltransferase: coaD (F1325_00160).
(5) Dephospho-CoA <=> CoA. ATP + Dephospho-CoA <=> ADP + CoA (R00130, EC 2.7.1.24). Catalysed by dephospho-CoA kinase: coaE (F1325_13645).

[Reaction sequence 36]
(1) Pimeloyl-[acyl-carrier protein] <=> 8-Amino-7-oxononanoate. Pimeloyl-[acyl-carrier protein] + L-Alanine <=> 8-Amino-7-oxononanoate + Acyl-carrier protein + CO2 (R10124, EC 2.3.1.47). Catalysed by 8-amino-7-oxononanoate synthase: bioF (F1325_05440).
(2) New starting compound: Pimeloyl-CoA <=> 8-Amino-7-oxononanoate. Pimeloyl-CoA + L-Alanine <=> 8-Amino-7-oxononanoate + CoA + CO2 (R03210, EC 2.3.1.47). Catalysed by 8-amino-7-oxononanoate synthase: bioF.
(3) 8-Amino-7-oxononanoate <=> 7,8-Diaminononanoate. S-Adenosyl-L-methionine + 8-Amino-7-oxononanoate <=> S-Adenosyl-4-methylthio-2-oxobutanoate + 7,8-Diaminononanoate (R03231, EC 2.6.1.62). Catalysed by adenosylmethionine---8-amino-7-oxononanoate aminotransferase: bioA (F1325_05430).
(4) 7,8-Diaminononanoate <=> Dethiobiotin. ATP + 7,8-Diaminononanoate + CO2 <=> ADP + Orthophosphate + Dethiobiotin (R03182, EC 6.3.3.3). Catalysed by dethiobiotin synthetase: bioD (F1325_05450), bioD (F1325_09125).
(5) Dethiobiotin <=> Biotin. Dethiobiotin + Sulfur donor + 2 S-Adenosyl-L-methionine + 2 e- + 2 H+ <=> Biotin + 2 L-Methionine + 2 5'-Deoxyadenosine (R01078, EC 2.8.1.6). Catalysed by biotin synthase: bioB (F1325_05435).

[Reaction sequence 37]
(1) GTP <=> (8S)-3',8-Cyclo-7,8-dihydroguanosine 5'-triphosphate. GTP + S-Adenosyl-L-methionine + Reduced acceptor <=> (8S)-3',8-Cyclo-7,8-dihydroguanosine 5'-triphosphate + 5'-Deoxyadenosine + L-Methionine + Acceptor (R09394, EC 4.1.99.22). Catalysed by GTP 3',8-cyclase: moaA (F1325_05470).
(2) (8S)-3',8-Cyclo-7,8-dihydroguanosine 5'-triphosphate <=> Precursor Z. (8S)-3',8-Cyclo-7,8-dihydroguanosine 5'-triphosphate + H2O <=> Precursor Z + Diphosphate (R11372, EC 4.6.1.17). Catalysed by cyclic pyranopterin monophosphate synthase: moaC (F1325_05475).

This pathway is Metabolic pathways - Proteus columbae.
KEGG pathway pcol01100
